Path2Models BMID000000140891: Biosynthesis of vancomycin group antibiotics
Organism: Akkermansia muciniphila (strain ATCC BAA-835)
1 reaction and 2 genes.
The model assigns no subsystems; reactions are grouped by the KEGG pathway of their KEGG reaction, so a group may be only a fragment of its pathway. Arrows are two-way because the pipeline did not curate directions.

reaction | equation | compartment | EC | gene rule | PMID
MNXR5009_i: dTDPglucose 4,6-hydro-lyase | H2O + dTDP-4-dehydro-6-deoxy-alpha-D-glucose <=> dTDP-alpha-D-glucose | intracellular | 4.2.1.46 | Amuc_0209 or MetaCyc_GHZ7_219_MONOMER | -

Genes: Amuc_0209, MetaCyc_GHZ7_219_MONOMER